SRR9274987.asm1 (Gibbons-Lab/2021_microbiome_course_data): Metabolite Repair
Organism: an organism or community that the file does not name
8 reactions and 1 gene.
The model file names no subsystems; reactions are grouped by the subsystem or pathway that their identifiers have in BiGG, VMH, KEGG or MetaCyc, so a group may be only a fragment of its pathway.

- H2O + NADH → (R)-NADHX in the cytosol. NADH hydratase, encoded by k141_52_49 (can also be spontaneous).
- Adenosine 5'-(3-{5-[(2S)-5-carbamoyl-2-hydroxy-3,4-dihydropyridin-1-yl]-5-deoxy-?-D-ribofuranosyl} dihydrogen diphosphate) ⇌ (R)-NADHX in the cytosol. NADHX epimerase, no gene assigned.
- H2O + NADH → Adenosine 5'-(3-{5-[(2S)-5-carbamoyl-2-hydroxy-3,4-dihydropyridin-1-yl]-5-deoxy-?-D-ribofuranosyl} dihydrogen diphosphate) in the cytosol. NADH hydratase, encoded by k141_52_49 (can also be spontaneous).
- ADP + Adenosine 5'-(3-{5-[(2S)-5-carbamoyl-2-hydroxy-3,4-dihydropyridin-1-yl]-5-deoxy-?-D-ribofuranosyl} dihydrogen diphosphate) → AMP + H+ + NADH + Phosphate in the cytosol. NADHX dehydratase, no gene assigned.
- H2O + NADPH → (R)-NADPHX in the cytosol. NADPH hydratase, encoded by k141_52_49 (can also be spontaneous).
- (R)-NADPHX ⇌ (S)-NADPHX in the cytosol. NADPHX epimerase, no gene assigned.
- ADP + (S)-NADPHX → AMP + H+ + NADPH + Phosphate in the cytosol. NADPHX dehydratase, no gene assigned.
- H2O + NADPH → (S)-NADPHX in the cytosol. NADPH hydratase, encoded by k141_52_49 (can also be spontaneous).